Glycosphingolipid biosynthesis - ganglio series in Treponema brennaborense (strain DSM 12168 / CIP 105900 / DD5/3)
Subsystem of Path2Models BMID000000140286, a genome-scale metabolic model of Treponema brennaborense (strain DSM 12168 / CIP 105900 / DD5/3). It holds 2 reactions and 1 gene.
The model assigns no subsystems; reactions are grouped by the KEGG pathway of their KEGG reaction, so a group may be only a fragment of its pathway. Arrows are two-way because the pipeline did not curate directions.

reaction | equation | compartment | EC | gene rule | PMID
(N-Acetylneuraminyl)-galactosylglucosylceramide N-acetylgalactosaminyltransferase | H(+) + UDP + beta-D-GalNAc-(1->4)-[alpha-Neu5Ac-(2->3)]-beta-D-Gal-(1->4)-beta-D-Glc-(1<->1')-Cer <=> UDP-N-acetyl-alpha-D-galactosamine + alpha-N-acetylneuraminyl-(2->3)-alpha-D-galactosyl-(1->4)-beta-D-glucosyl-(1<->1)-ceramide | intracellular | 2.4.1.165, 2.4.1.92 | Trebr_1627 | -
N-Acetyl-D-galactosaminyl-(N-acetylneuraminyl)-D-galactosyl-D- glucosylceramide N-acetylhexosaminohydrolase | H2O + beta-D-GalNAc-(1->4)-[alpha-Neu5Ac-(2->3)]-beta-D-Gal-(1->4)-beta-D-Glc-(1<->1')-Cer <=> N-acetyl-D-galactosamine + alpha-N-acetylneuraminyl-(2->3)-alpha-D-galactosyl-(1->4)-beta-D-glucosyl-(1<->1)-ceramide | intracellular | 3.2.1.52 | Trebr_1627 | -